Alanine, aspartate and glutamate metabolism in an organism or community that the file does not name
Subsystem of 2014_05_23_models_and_deads (marichards/methanococcus), a genome-scale metabolic model of an organism or community that the file does not name. It holds 10 reactions and 15 genes.
The model file names no subsystems; reactions are grouped by the subsystem or pathway that their identifiers have in BiGG, VMH, KEGG or MetaCyc, so a group may be only a fragment of its pathway.

1. L-Citrulline:L-aspartate ligase (AMP-forming), EC 6.3.4.5
   ATP + L-Aspartate + Citrulline <=> L-Argininosuccinate + PPi + AMP  (cytosol)
   Genes: mmp0073

2. N-(L-Argininosuccinate) arginie-lyase, EC 4.3.2.1
   L-Argininosuccinate <=> Fumarate + L-Arginine  (cytosol)
   Genes: mmp0013

3. L-Alanine:NAD+ oxidoreductase (deaminating), EC 1.4.1.1
   H2O + L-Alanine + NAD <=> H + NADH + NH3 + Pyruvate  (cytosol)
   Genes: mmp1513

4. L-Aspartate:ammonia ligase (AMP-forming), EC 6.3.1.1, 6.3.5.4
   ATP + L-Aspartate + NH3 => PPi + AMP + L-Asparagine  (cytosol)
   Genes: mmp0918

5. L-Glutamate:ammonia ligase (ADP-forming), EC 6.3.1.2
   ATP + NH3 + L-Glutamate => H + Phosphate + ADP + L-Glutamine  (cytosol)
   Genes: mmp1206

6. L-Glutamine:D-fructose-6-phosphate aminotransferase (hexose, EC 2.6.1.16
   D-fructose-6-phosphate + L-Glutamine <=> L-Glutamate + D-Glucosamine_phosphate  (cytosol)
   Genes: mmp1680

7. L-Aspartate:2-oxoglutarate aminotransferase, EC 2.6.1.1
   L-Aspartate + 2-Oxoglutarate <=> Oxaloacetate + L-Glutamate  (cytosol)
   Genes: (mmp1396 or mmp1216 or mmp1072 or mmp0391 or mmp1527

8. L-Glutamate:NADP+ oxidoreductase (transaminating), EC 1.4.1.13
   NADP + 2 L-Glutamate <=> H + NADPH + L-Glutamine + 2-Oxoglutarate  (cytosol)
   Genes: (mmp0496 or mmp0082 or mmp0081 or mmp0080

9. L-Glutamate:NADP+ oxidoreductase (deaminating), EC 1.4.1.3, 1.4.1.4
   H + NADPH + NH3 + 2-Oxoglutarate <=> H2O + NADP + L-Glutamate  (cytosol)
   Genes: mmp0080 or mmp0081 or mmp0082 or mmp0496

10. L-aspartate:L-glutamine amido-ligase (AMP-forming), EC 6.3.5.4
   H2O + ATP + L-Aspartate + L-Glutamine => PPi + L-Glutamate + AMP + L-Asparagine  (cytosol)
   Genes: mmp0918